# Phosphatidylethanolamine Biosynthesis PE(14:1(9Z)/15:0) (SMP0071313, PW072329)

Organism: Mus musculus
Category: Metabolite Pathway / Metabolic
Propagated by homology from PW015959

## Reactions
1. Ethanolamine + Adenosine triphosphate => Adenosine diphosphate + Hydrogen Ion + O-Phosphoethanolamine; catalyst: Choline kinase alpha (Chka); EC 2.7.1.82
2. Cytidine triphosphate + O-Phosphoethanolamine => CDP-Ethanolamine + Pyrophosphate; catalyst: Ethanolamine-phosphate cytidylyltransferase (Pcyt2); EC 2.7.7.14
3. CDP-Ethanolamine + DG(14:1(9Z)/15:0/0:0) => Cytidine monophosphate + PE(14:1(9Z)/15:0); catalyst: Choline/ethanolaminephosphotransferase 1 (Cept1)
4. Transport: PE(14:1(9Z)/15:0) [Endoplasmic Reticulum Membrane] => PE(14:1(9Z)/15:0) [Mitochondrial Inner Membrane]
5. PC(14:1(9Z)/15:0) + L-Serine => Choline + PS(14:1(9Z)/15:0); catalyst: Phosphatidylserine synthase 1 (Ptdss1); EC 2.7.8.-
6. Transport: PS(14:1(9Z)/15:0) [Endoplasmic Reticulum Membrane] => PS(14:1(9Z)/15:0) [Mitochondrial Inner Membrane]
7. PS(14:1(9Z)/15:0) => Carbon dioxide + PE(14:1(9Z)/15:0); catalyst: Phosphatidylserine decarboxylase proenzyme, mitochondrial (Pisd)

## Linked pathways
Phosphatidylcholine Biosynthesis via PC(14:1(9Z)/15:0)

## Proteins
Phosphatidylserine synthase 1 (Ptdss1, Q99LH2); Ethanolamine-phosphate cytidylyltransferase (Pcyt2, Q922E4); Choline kinase alpha (Chka, O54804); Choline/ethanolaminephosphotransferase 1 (Cept1, Q8BGS7); Phosphatidylserine decarboxylase proenzyme, mitochondrial (Pisd, Q8BSF4)

## Metabolites
Adenosine diphosphate; Adenosine triphosphate; CDP-Ethanolamine; Carbon dioxide; Choline; Cytidine monophosphate; Cytidine triphosphate; DG(14:1(9Z)/15:0/0:0); Ethanolamine; Hydrogen Ion; L-Serine; O-Phosphoethanolamine; PC(14:1(9Z)/15:0); PE(14:1(9Z)/15:0); PS(14:1(9Z)/15:0); Pyrophosphate

## Summary
Phosphatidylethanolamines (PE) are a class of phospholipids that incorporate a phosphoric acid headgroup into a diacylglycerol backbone. They are the second most abundant phospholipid in eukaryotic cell membranes, and contrary to phosphatidylcholine, it is concentrated with phosphatidylserine in the cell membrane's inner leaflet. In the visualization, all enzymes that are dark green in colour are membrane-localized. The first pathway synthesizes phosphatidylethanolamine from ethanolamine via the Kennedy pathway. First, the cytosol-localized enzyme choline/ethanolamine kinase catalyzes the conversion of choline into phosphocholine. Second, choline-phosphate cytidylyltransferase, localized to the endoplasmic reticulum membrane, catalyzes the conversion of phosphocholine to CDP-choline. Last, choline/ethanolaminephosphotransferase catalyzes phosphatidylcholine biosynthesis from CDP-choline. It requires either magnesium or manganese ions as cofactors. Phosphatidylethanolamine is also synthesized from phosphatidylserine at the mitochondrial inner membrane by phosphatidylserine decarboxylase. Phosphatidylserine, itself, is synthesized using a base-exchange reaction with phosphatidylcholine. This reaction is catalyzed by phosphatidylserine synthase which is located in the endoplasmic reticulum membrane.

## References
PMID 19468303, PMID 15489334, PMID 15161093, PMID 21183079, PMID 10432300, PMID 16141072, PMID 6862014